One subsystem of GCA_051201525.1 (dienerlab/2026_strain_course), a genome-scale metabolic model of an organism or community that the file does not name: 75 reactions and 3 genes.

- H+ + NADH + (2E)-Dodecenoyl-[acp] => NAD + Dodecanoyl-ACP in the cytosol. Dodecanoyl-[acyl-carrier protein]:malonyl-CoA C-acyltransferase(decarboxylating, oxoacyl- and enoyl-reducing) (EC 1.3.1.9), encoded by CP170812_1_1158. KEGG R04724; MetaNetX MNXR109080.
- H+ + Dodecanoyl-ACP + Malonyl-acyl-carrierprotein- => CO2 + 3-oxotetradecanoyl-acp + ACP in the cytosol. dodecanoyl-[acyl-carrier-protein]:malonyl-[acyl-carrier-protein] C-acyltransferase (decarboxylating) (EC 2.3.1.179, 2.3.1.41), encoded by CP170812_1_1157 or CP170812_1_1162. KEGG R04726; MetaNetX MNXR109082.
- NADP + HMA <=> H+ + NADPH + 3-oxotetradecanoyl-acp in the cytosol. (3R)-3-Hydroxytetradecanoyl-[acyl-carrier-protein]:NADP+ oxidoreductase (EC 1.1.1.100), no gene assigned. KEGG R04566; MetaNetX MNXR94944.
- (R)-3-Hydroxybutanoyl-[acyl-carrier protein] => H2O + But-2-enoyl-[acyl-carrier protein] in the cytosol. (3R)-3-Hydroxybutanoyl-[acyl-carrier-protein] hydro-lyase (EC 4.2.1.59), no gene assigned. KEGG R04428; MetaNetX MNXR94886.
- H+ + NADH + But-2-enoyl-[acyl-carrier protein] => NAD + Butyryl-ACP in the cytosol. Butyryl-[acyl-carrier protein]:malonyl-CoA C-acyltransferase(decarboxylating, oxoacyl- and enoyl-reducing) (EC 1.3.1.9), encoded by CP170812_1_1158. KEGG R04429; MetaNetX MNXR108883.
- H+ + Butyryl-ACP + Malonyl-acyl-carrierprotein- => CO2 + 3-Oxohexanoyl-[acp] + ACP in the cytosol. butyryl-[acyl-carrier protein]:malonyl-[acyl-carrier-protein] C-acyltransferase (decarboxylating) (EC 2.3.1.179, 2.3.1.41), encoded by CP170812_1_1157 or CP170812_1_1162. KEGG R04952; MetaNetX MNXR109245.
- NADP + D-3-Hydroxyhexanoyl-[acp] <=> H+ + NADPH + 3-Oxohexanoyl-[acp] in the cytosol. (3R)-3-Hydroxyhexanoyl-[acyl-carrier-protein]:NADP+ oxidoreductase (EC 1.1.1.100), no gene assigned. KEGG R04953; MetaNetX MNXR94952.
- (R)-3-Hydroxyacyl-[acyl-carrier protein] <=> H2O + But-2-enoyl-[acyl-carrier protein] in the cytosol. 3-hydroxyacyl-[acyl-carrier-protein] dehydratase (n-C4:0) (EC 4.2.1.59), no gene assigned.
- D-3-Hydroxyhexanoyl-[acp] <=> H2O + (2E)-Hexenoyl-[acp] in the cytosol. (3R)-3-Hydroxybutanoyl-[acyl-carrier-protein] hydro-lyase (EC 4.2.1.59), no gene assigned. KEGG R04954; MetaNetX MNXR94887.
- H+ + NADH + (2E)-Hexenoyl-[acp] => NAD + Hexanoyl-ACP in the cytosol. Hexanoyl-[acyl-carrier protein]:malonyl-CoA C-acyltransferase(decarboxylating, oxoacyl- and enoyl-reducing) (EC 1.3.1.9), encoded by CP170812_1_1158. KEGG R04955; MetaNetX MNXR109246.
- H+ + Hexanoyl-ACP + Malonyl-acyl-carrierprotein- => CO2 + 3-oxooctanoyl-acp + ACP in the cytosol. hexanoyl-[acyl-carrier protein]:malonyl-[acyl-carrier-protein] C-acyltransferase (decarboxylating) (EC 2.3.1.179, 2.3.1.41), encoded by CP170812_1_1157 or CP170812_1_1162. KEGG R04957; MetaNetX MNXR109248.
- NADP + (R)-3-Hydroxyoctanoyl-[acyl-carrier protein] <=> H+ + NADPH + 3-oxooctanoyl-acp in the cytosol. (3R)-3-Hydroxyoctanoyl-[acyl-carrier-protein]:NADP+ oxidoreductase (EC 1.1.1.100), no gene assigned. KEGG R04536; MetaNetX MNXR94953.
- R-3-hydroxypalmitoyl-acyl-carrierprotein- <=> H2O + (2E)-Hexadecenoyl-[acp] in the cytosol. (3R)-3-Hydroxypalmitoyl-[acyl-carrier-protein] hydro-lyase (EC 4.2.1.59), no gene assigned. KEGG R04544; MetaNetX MNXR94881.
- H+ + NADH + (2E)-Hexadecenoyl-[acp] => NAD + hexadecanoyl-acp in the cytosol. Hexadecanoyl-[acyl-carrier protein]:malonyl-CoA C-acyltransferase(decarboxylating, oxoacyl- and enoyl-reducing) (EC 1.3.1.9), encoded by CP170812_1_1158. KEGG R04969; MetaNetX MNXR109258.
- H+ + NADH + (2E)-Hexadecenoyl-[acp] => NAD + Palmitoyl-ACP in the cytosol. trans hexadecenoyl-[acp] reductase (EC 1.3.1.9), encoded by CP170812_1_1158.
- H+ + Malonyl-acyl-carrierprotein- + Palmitoyl-ACP => CO2 + ACP + 3-Oxooctadecanoyl-[acyl-carrier protein] in the cytosol. 3-oxoacyl-[acyl-carrier-protein] synthase (n-C18:0) (EC 2.3.1.179, 2.3.1.41), encoded by CP170812_1_1162.
- H+ + NADPH + 3-Oxooctadecanoyl-[acyl-carrier protein] <=> NADP + R-3-Hydroxyoctadecanoyl-acyl-carrierprotein- in the cytosol. 3-oxoacyl-[acyl-carrier-protein] reductase (n-C18:0) (EC 1.1.1.100), no gene assigned.
- R-3-Hydroxyoctadecanoyl-acyl-carrierprotein- => H2O + trans-octadec-2-enoyl-[acyl-carrier protein] in the cytosol. 3-hydroxyacyl-[acyl-carrier-protein] dehydratase (n-C18:0) (EC 4.2.1.59), no gene assigned. KEGG R07764; MetaNetX MNXR94883.
- (R)-3-Hydroxyoctanoyl-[acyl-carrier protein] => H2O + (2E)-Octenoyl-[acp] in the cytosol. (3R)-3-Hydroxybutanoyl-[acyl-carrier-protein] hydro-lyase (EC 4.2.1.59), no gene assigned. KEGG R04537; MetaNetX MNXR94888.
- H+ + NADH + (2E)-Octenoyl-[acp] => NAD + Octanoyl-ACP in the cytosol. Octanoyl-[acyl-carrier protein]:malonyl-CoA C-acyltransferase(decarboxylating, oxoacyl- and enoyl-reducing) (EC 1.3.1.9), encoded by CP170812_1_1158. KEGG R04958; MetaNetX MNXR109249.
- H+ + Octanoyl-ACP + Malonyl-acyl-carrierprotein- => CO2 + 3-oxodecanoyl-acp + ACP in the cytosol. Octanoyl-[acyl-carrier protein]:malonyl-[acyl-carrier-protein] C-acyltransferase (decarboxylating) (EC 2.3.1.179, 2.3.1.41), encoded by CP170812_1_1157 or CP170812_1_1162. KEGG R04960; MetaNetX MNXR109251.
- H+ + NADPH + 3-oxodecanoyl-acp => NADP + (R)-3-Hydroxydecanoyl-[acyl-carrier protein] in the cytosol. (3R)-3-Hydroxydecanoyl-[acyl-carrier-protein]:NADP+ oxidoreductase (EC 1.1.1.100), no gene assigned. KEGG R04534; MetaNetX MNXR94941.
- (R)-3-Hydroxydecanoyl-[acyl-carrier protein] <=> H2O + (2E)-Decenoyl-[acp] in the cytosol. (3R)-3-Hydroxybutanoyl-[acyl-carrier-protein] hydro-lyase (EC 4.2.1.59), no gene assigned. KEGG R04535; MetaNetX MNXR94876.
- H+ + NADH + (2E)-Decenoyl-[acp] => NAD + Decanoyl-ACP in the cytosol. Decanoyl-[acyl-carrier protein]:malonyl-CoA C-acyltransferase(decarboxylating, oxoacyl- and enoyl-reducing) (EC 1.3.1.9), encoded by CP170812_1_1158. KEGG R04961; MetaNetX MNXR109252.
- H+ + Decanoyl-ACP + Malonyl-acyl-carrierprotein- => CO2 + 3-oxododecanoyl-acp + ACP in the cytosol. Decanoyl-[acyl-carrier protein]:malonyl-[acyl-carrier-protein] C-acyltransferase (decarboxylating) (EC 2.3.1.179, 2.3.1.41), encoded by CP170812_1_1157 or CP170812_1_1162. KEGG R04963; MetaNetX MNXR109254.
- NADP + D-3-Hydroxydodecanoyl-[acp] <=> H+ + NADPH + 3-oxododecanoyl-acp in the cytosol. (3R)-3-Hydroxydodecanoyl-[acyl-carrier-protein]:NADP+ oxidoreductase (EC 1.1.1.100), no gene assigned. KEGG R04964; MetaNetX MNXR94942.
- HMA <=> H2O + (2E)-Tetradecenoyl-[acp] in the cytosol. (3R)-3-Hydroxypalmitoyl-[acyl-carrier-protein] hydro-lyase (EC 4.2.1.59), no gene assigned. KEGG R04568; MetaNetX MNXR94879.
- H+ + NADH + (2E)-Tetradecenoyl-[acp] => NAD + Myristoyl-ACP in the cytosol. Tetradecanoyl-[acyl-carrier protein]:malonyl-CoA C-acyltransferase(decarboxylating, oxoacyl- and enoyl-reducing) (EC 1.3.1.9), encoded by CP170812_1_1158. KEGG R04966; MetaNetX MNXR109255.
- H+ + Myristoyl-ACP + Malonyl-acyl-carrierprotein- => CO2 + 3-oxohexadecanoyl-acp + ACP in the cytosol. Tetradecanoyl-[acyl-carrier protein]:malonyl-[acyl-carrier-protein] C-acyltransferase (decarboxylating) (EC 2.3.1.179, 2.3.1.41), encoded by CP170812_1_1157 or CP170812_1_1162. KEGG R04968; MetaNetX MNXR109257.
- NADP + R-3-hydroxypalmitoyl-acyl-carrierprotein- <=> H+ + NADPH + 3-oxohexadecanoyl-acp in the cytosol. (3R)-3-Hydroxypalmitoyl-[acyl-carrier-protein]:NADP+ oxidoreductase (EC 1.1.1.100), no gene assigned. KEGG R04543; MetaNetX MNXR94946.
- NADP + (R)-3-Hydroxybutanoyl-[acyl-carrier protein] <=> H+ + NADPH + Acetoacetyl-ACP in the cytosol. (3R)-3-Hydroxybutanoyl-[acyl-carrier protein]:NADP+ oxidoreductase (EC 1.1.1.100), no gene assigned. KEGG R04533; MetaNetX MNXR94951.
- H+ + Malonyl-acyl-carrierprotein- + Acetyl-ACP => CO2 + Acetoacetyl-ACP + ACP in the cytosol. Acyl-[acyl-carrier-protein]:malonyl-[acyl-carrier-protein] C-acyltransferase (decarboxylating) (EC 2.3.1.179, 2.3.1.41), encoded by CP170812_1_1157 or CP170812_1_1162. KEGG R04355; MetaNetX MNXR100912.
- H+ + NADPH + 4-methyl-3-oxo-hexanoyl-ACP <=> NADP + 4-methyl-3-hydroxy-hexanoyl-ACP in the cytosol. 4-methyl-3-oxo-hexanoyl-ACP:NADP+ oxidoreductase (EC 1.1.1.100), no gene assigned.
- H+ + NADPH + 6-methyl-3-oxo-octanoyl-ACP <=> NADP + 6-methyl-3-hydroxy-octanoyl-ACP in the cytosol. 6-methyl-3-oxo-octanoyl-ACP:NADP+ oxidoreductase (EC 1.1.1.100), no gene assigned.
- H+ + NADPH + 8-methyl-3-oxo-decanoyl-ACP <=> NADP + 8-methyl-3-hydroxy-decanoyl-ACP in the cytosol. 8-methyl-3-oxo-decanoyl-ACP:NADP+ oxidoreductase (EC 1.1.1.100), no gene assigned.
- H+ + NADPH + 10-methyl-3-oxo-dodecanoyl-ACP <=> NADP + 10-methyl-3-hydroxy-dodecanoyl-ACP in the cytosol. 10-methyl-3-oxo-dodecanoyl-ACP:NADP+ oxidoreductase (EC 1.1.1.100), no gene assigned.
- H+ + NADPH + 12-methyl-3-oxo-tetra-decanoyl-ACP <=> NADP + 12-methyl-3-hydroxy-tetra-decanoyl-ACP in the cytosol. 12-methyl-3-oxo-tetra-decanoyl-ACP:NADP+ oxidoreductase (EC 1.1.1.100), no gene assigned.
- H+ + NADPH + 14-methyl-3-oxo-hexa-decanoyl-ACP <=> NADP + 14-methyl-3-hydroxy-hexa-decanoyl-ACP in the cytosol. 14-methyl-3-oxo-hexa-decanoyl-ACP:NADP+ oxidoreductase (EC 1.1.1.100), no gene assigned.
- H+ + NADPH + 5-methyl-3-oxo-hexanoyl-ACP <=> NADP + 5-methyl-3-hydroxy-hexanoyl-ACP in the cytosol. 5-methyl-3-oxo-hexanoyl-ACP:NADP+ oxidoreductase (EC 1.1.1.100), no gene assigned.
- H+ + NADPH + 7-methyl-3-oxo-octanoyl-ACP <=> NADP + 7-methyl-3-hydroxy-octanoyl-ACP in the cytosol. 7-methyl-3-oxo-octanoyl-ACP:NADP+ oxidoreductase (EC 1.1.1.100), no gene assigned.
- H+ + NADPH + 9-methyl-3-oxo-decanoyl-ACP <=> NADP + 9-methyl-3-hydroxy-decanoyl-ACP in the cytosol. 9-methyl-3-oxo-decanoyl-ACP:NADP+ oxidoreductase (EC 1.1.1.100), no gene assigned.
- H+ + NADPH + 11-methyl-3-oxo-dodecanoyl-ACP <=> NADP + 11-methyl-3-hydroxy-dodecanoyl-ACP in the cytosol. 11-methyl-3-oxo-dodecanoyl-ACP:NADP+ oxidoreductase (EC 1.1.1.100), no gene assigned.
- H+ + NADPH + 13-methyl-3-oxo-tetra-decanoyl-ACP <=> NADP + 13-methyl-3-hydroxy-tetra-decanoyl-ACP in the cytosol. 13-methyl-3-oxo-tetra-decanoyl-ACP:NADP+ oxidoreductase (EC 1.1.1.100), no gene assigned.
- H+ + NADPH + 15-methyl-3-oxo-hexa-decanoyl-ACP <=> NADP + 15-methyl-3-hydroxy-hexa-decanoyl-ACP in the cytosol. 15-methyl-3-oxo-hexa-decanoyl-ACP:NADP+ oxidoreductase (EC 1.1.1.100), no gene assigned.
- H+ + NADPH + 4-methyl-3-oxo-pentanoyl-ACP <=> NADP + 4-methyl-3-hydroxy-pentanoyl-ACP in the cytosol. 4-methyl-3-oxo-pentanoyl-ACP:NADP+ oxidoreductase (EC 1.1.1.100), no gene assigned.
- H+ + NADPH + 6-methyl-3-oxo-heptanoyl-ACP <=> NADP + 6-methyl-3-hydroxy-heptanoyl-ACP in the cytosol. 6-methyl-3-oxo-heptanoyl-ACP:NADP+ oxidoreductase (EC 1.1.1.100), no gene assigned.
- H+ + NADPH + 8-methyl-3-oxo-nonanoyl-ACP <=> NADP + 8-methyl-3-hydroxy-nonanoyl-ACP in the cytosol. 8-methyl-3-oxo-nonanoyl-ACP:NADP+ oxidoreductase (EC 1.1.1.100), no gene assigned.
- H+ + NADPH + 10-methyl-3-oxo-undecanoyl-ACP <=> NADP + 10-methyl-3-hydroxy-undecanoyl-ACP in the cytosol. 10-methyl-3-oxo-undecanoyl-ACP:NADP+ oxidoreductase (EC 1.1.1.100), no gene assigned.
- H+ + NADPH + 12-methyl-3-oxo-tridecanoyl-ACP <=> NADP + 12-methyl-3-hydroxy-tridecanoyl-ACP in the cytosol. 12-methyl-3-oxo-tridecanoyl-ACP:NADP+ oxidoreductase (EC 1.1.1.100), no gene assigned.
- H+ + NADPH + 14-methyl-3-oxo-pentadecanoyl-ACP <=> NADP + 14-methyl-3-hydroxy-pentadecanoyl-ACP in the cytosol. 14-methyl-3-oxo-pentadecanoyl-ACP:NADP+ oxidoreductase (EC 1.1.1.100), no gene assigned.
- H+ + NADPH + 3-Oxooctodecanoyl-ACP <=> NADP + 3-Hydroxyoctodecanoyl-ACP in the cytosol. 3-Hydroxyoctodecanoyl-ACP:NADP+ oxidoreductase (EC 1.1.1.100), no gene assigned.
- H+ + NADH + trans-2,3-Dehydroacyl-[acyl-carrier protein] => NAD + Acyl-[acyl-carrier protein] in the cytosol. acyl-[acyl-carrier-protein]:NAD+ oxidoreductase (EC 1.3.1.9), encoded by CP170812_1_1158. KEGG R01403; MetaNetX MNXR106970.
- R-3-hydroxypalmitoyl-acyl-carrierprotein- <=> H2O + 2-Hexadecenoyl-[acyl-carrier protein] in the cytosol. (3R)-3-Hydroxypalmitoyl-[acyl-carrier protein] hydro-lyase (EC 4.2.1.59), no gene assigned.
- H+ + NADH + (2E)-Octadecenoyl-[acp] => NAD + Stearoyl-[acyl-carrier protein] in the cytosol. rxn07579 (EC 1.3.1.9), encoded by CP170812_1_1158. KEGG R07765; MetaNetX MNXR111353.
- H+ + Malonyl-acyl-carrierprotein- + cis-dec-3-enoyl-[acyl-carrier protein] => CO2 + ACP + 3-oxo-cis-dodec-5-enoyl-[acyl-carrier protein] in the cytosol. 3-oxoacyl-[acyl-carrier-protein] synthase (n-C12:1) (EC 2.3.1.179, 2.3.1.41), encoded by CP170812_1_1162.
- H+ + NADPH + 3-oxo-cis-dodec-5-enoyl-[acyl-carrier protein] <=> NADP + (R)-3-hydroxy-cis-dodec-5-enoyl-[acyl-carrier protein] in the cytosol. 3-oxoacyl-[acyl-carrier-protein] reductase (n-C12:1) (EC 1.1.1.100), no gene assigned.
- (R)-3-hydroxy-cis-dodec-5-enoyl-[acyl-carrier protein] => H2O + trans-3-cis-5-dodecenoyl-[acyl-carrier protein] in the cytosol. 3-hydroxyacyl-[acyl-carrier-protein] dehydratase (n-C12:1) (EC 4.2.1.59), no gene assigned.
- H+ + NADH + trans-3-cis-5-dodecenoyl-[acyl-carrier protein] <=> NAD + cis-dodec-5-enoyl-[acyl-carrier protein] in the cytosol. enoyl-[acyl-carrier-protein] reductase (NADH) (n-C12:1) (EC 1.3.1.9), encoded by CP170812_1_1158.
- H+ + Malonyl-acyl-carrierprotein- + cis-dodec-5-enoyl-[acyl-carrier protein] => CO2 + ACP + 3-oxo-cis-myristol-7-eoyl-[acyl-carrier protein] in the cytosol. 3-oxoacyl-[acyl-carrier-protein] synthase (n-C14:1) (EC 2.3.1.179, 2.3.1.41), encoded by CP170812_1_1162.
- H+ + NADPH + 3-oxo-cis-myristol-7-eoyl-[acyl-carrier protein] <=> NADP + (R)-3-hydroxy-cis-myristol-7-eoyl-[acyl-carrier protein] in the cytosol. 3-oxoacyl-[acyl-carrier-protein] reductase (n-C14:1) (EC 1.1.1.100), no gene assigned.
- (R)-3-hydroxy-cis-myristol-7-eoyl-[acyl-carrier protein] => H2O + trans-3-cis-7-myristoleoyl-[acyl-carrier protein] in the cytosol. 3-hydroxyacyl-[acyl-carrier-protein] dehydratase (n-C14:1) (EC 4.2.1.59), no gene assigned.
- H+ + NADH + trans-3-cis-7-myristoleoyl-[acyl-carrier protein] <=> NAD + Tetradecenoyl-ACP in the cytosol. enoyl-[acyl-carrier-protein] reductase (NADH) (n-C14:1) (EC 1.3.1.9), encoded by CP170812_1_1158.
- H+ + Malonyl-acyl-carrierprotein- + Tetradecenoyl-ACP => CO2 + ACP + 3-oxo-cis-palm-9-eoyl-[acyl-carrier protein] in the cytosol. 3-oxoacyl-[acyl-carrier-protein] synthase (n-C16:1) (EC 2.3.1.179, 2.3.1.41), encoded by CP170812_1_1162.
- H+ + NADPH + 3-oxo-cis-palm-9-eoyl-[acyl-carrier protein] <=> NADP + (R)-3-hydroxy-cis-palm-9-eoyl-[acyl-carrier protein] in the cytosol. 3-oxoacyl-[acyl-carrier-protein] reductase (n-C16:1) (EC 1.1.1.100), no gene assigned.
- (R)-3-hydroxy-cis-palm-9-eoyl-[acyl-carrier protein] => H2O + trans-3-cis-9-palmitoleoyl-[acyl-carrier protein] in the cytosol. 3-hydroxyacyl-[acyl-carrier-protein] dehydratase (n-C16:1) (EC 4.2.1.59), no gene assigned.
- H+ + NADH + trans-3-cis-9-palmitoleoyl-[acyl-carrier protein] <=> NAD + Hexadecenoyl-ACP in the cytosol. enoyl-[acyl-carrier-protein] reductase (NADH) (n-C16:1) (EC 1.3.1.9), encoded by CP170812_1_1158.
- H+ + Malonyl-acyl-carrierprotein- + Hexadecenoyl-ACP => CO2 + ACP + 3-oxo-cis-vacc-11-enoyl-[acyl-carrier protein] in the cytosol. 3-oxoacyl-[acyl-carrier-protein] synthase (n-C18:1) (EC 2.3.1.179, 2.3.1.41), encoded by CP170812_1_1162.
- H+ + NADPH + 3-oxo-cis-vacc-11-enoyl-[acyl-carrier protein] <=> NADP + (R)-3-hydroxy-cis-vacc-11-enoyl-[acyl-carrier protein] in the cytosol. 3-oxoacyl-[acyl-carrier-protein] reductase (n-C18:1) (EC 1.1.1.100), no gene assigned.
- (R)-3-hydroxy-cis-vacc-11-enoyl-[acyl-carrier protein] => H2O + trans-3-cis-11-vacceoyl-[acyl-carrier protein] in the cytosol. 3-hydroxyacyl-[acyl-carrier-protein] dehydratase (n-C18:1) (EC 4.2.1.59), no gene assigned.
- H+ + NADH + trans-3-cis-11-vacceoyl-[acyl-carrier protein] <=> NAD + Octadecenoyl-ACP in the cytosol. enoyl-[acyl-carrier-protein] reductase (NADH) (n-C18:1) (EC 1.3.1.9), encoded by CP170812_1_1158.
- 12 H+ + 8 NADPH + 4 Malonyl-acyl-carrierprotein- + Iso-C6:0 ACP => 4 H2O + 4 CO2 + 8 NADP + 4 ACP + Iso-C14:0 ACP in the cytosol. b-ketoacyl synthetase (Iso-C14:0) (EC 2.3.1.179, 2.3.1.41), encoded by CP170812_1_1162.
- 12 H+ + 8 NADPH + 4 Malonyl-acyl-carrierprotein- + Iso-C7:0 ACP => 4 H2O + 4 CO2 + 8 NADP + 4 ACP + iso-C15:0 ACP in the cytosol. b-ketoacyl synthetase (Iso-C15:0) (EC 2.3.1.179, 2.3.1.41), encoded by CP170812_1_1162.
- 15 H+ + 10 NADPH + 5 Malonyl-acyl-carrierprotein- + Fatty Acid (n-C5:0 ACP) => 5 H2O + 5 CO2 + 10 NADP + 5 ACP + pentadecanoyl-ACP (n-C15:0ACP) in the cytosol. b-ketoacyl synthetase (C15:0) (EC 2.3.1.179, 2.3.1.41), encoded by CP170812_1_1162.
- 15 H+ + 10 NADPH + 5 Malonyl-acyl-carrierprotein- + Iso-C6:0 ACP => 5 H2O + 5 CO2 + 10 NADP + 5 ACP + Iso-C16:0 ACP in the cytosol. b-ketoacyl synthetase (Iso-C16:0) (EC 2.3.1.179, 2.3.1.41), encoded by CP170812_1_1162.
- 18 H+ + 12 NADPH + 6 Malonyl-acyl-carrierprotein- + Fatty Acid (n-C5:0 ACP) => 6 H2O + 6 CO2 + 12 NADP + 6 ACP + heptadecanoyl-ACP (n-C17:0ACP) in the cytosol. b-ketoacyl synthetase (C17:0) (EC 2.3.1.179, 2.3.1.41), encoded by CP170812_1_1162.

Genes: CP170812_1_1158, CP170812_1_1157, CP170812_1_1162

Subsystem: 8-amino-7-oxononanoate biosynthesis I